A KEGG organism pathway
Organism: Paenibacillus sp. URB8-2 (Prokaryotes > Bacteria > Bacilli > Paenibacillus)
The steps and any description are KEGG's general ones. This genome's genes are matched to them by orthology.
Only part of this genome's gene assignments is listed here.

[Reaction sequence 1 (genes listed for only part of it)]
1. Pyruvate => (R)-2-Methylmalate. Reaction R07399.
2. (R)-2-Methylmalate <=> 2-Methylmaleate. (R)-2-Methylmalate <=> 2-Methylmaleate + H2O (R03896, EC 4.2.1.35). Catalysed by 3-isopropylmalate/(R)-2-methylmalate dehydratase large subunit: leuC (PUR_32860); 3-isopropylmalate/(R)-2-methylmalate dehydratase small subunit: leuD (PUR_32850).
3. 2-Methylmaleate <=> D-erythro-3-Methylmalate. 2-Methylmaleate + H2O <=> D-erythro-3-Methylmalate (R03898, EC 4.2.1.35). Catalysed by 3-isopropylmalate/(R)-2-methylmalate dehydratase large subunit: leuC; 3-isopropylmalate/(R)-2-methylmalate dehydratase small subunit: leuD.
4. D-erythro-3-Methylmalate <=> 2-Oxobutanoate. 2-Oxobutanoate + CO2 + NADH + H+ <=> D-erythro-3-Methylmalate + NAD+ (R00994, EC 1.1.1.85). Catalysed by 3-isopropylmalate dehydrogenase: leuB (PUR_13860).

[Further reactions]
  Pyruvate => (S)-2-Acetolactate. (S)-2-Acetolactate + CO2 <=> 2 Pyruvate (R00226, EC 2.2.1.6). Catalysed by acetolactate synthase I/II/III large subunit: ilvB (PUR_13720), PUR_27340; acetolactate synthase I/III small subunit: ilvH (PUR_13730).
  Itaconate <=> Itaconyl-CoA. ATP + Itaconate + CoA <=> ADP + Orthophosphate + Itaconyl-CoA (R02404, EC 6.2.1.5). Catalysed by succinyl-CoA synthetase alpha subunit: sucD (PUR_31240); succinyl-CoA synthetase beta subunit: sucC (PUR_31250).

The pathway described above: C5-Branched dibasic acid metabolism - Paenibacillus sp. URB8-2
KEGG pathway paub00660
Class: Metabolism > Carbohydrate metabolism
